A KEGG organism pathway
Organism: Helicobacter pylori Aklavik117 (Prokaryotes > Bacteria > Campylobacterota > Helicobacter)
Genes are placed on KEGG's reference pathway by orthology. The organism may not use every step.

Reactions:
- Acrylamide => Acrylic acid. Acrylic acid + Ammonia <=> Acrylamide + H2O (R05551, EC 3.5.1.4). Catalysed by amidase: amiE (HPAKL117_01465).
- 2-Phenylacetamide => Phenylacetic acid. 2-Phenylacetamide + H2O <=> Phenylacetic acid + Ammonia (R02540, EC 3.5.1.4). Catalysed by amidase: amiE.

This pathway is Styrene degradation - Helicobacter pylori Aklavik117.
KEGG pathway hpya00643
Class: Metabolism > Xenobiotics biodegradation and metabolism
